Pathway: Biosynthesis of secondary metabolites - Enterococcus faecalis D32 (part 2 of 2)
KEGG pathway efd01110
Organism: Enterococcus faecalis D32 (Prokaryotes > Bacteria > Bacilli > Enterococcus)
Derived from the reference map by orthology, which does not show that the pathway is active here.

Further reactions:
* 3-Phospho-D-glycerate <=> 3-Phospho-D-glyceroyl phosphate. ATP + 3-Phospho-D-glycerate <=> ADP + 3-Phospho-D-glyceroyl phosphate (R01512, EC 2.7.2.3). Catalysed by phosphoglycerate kinase: EFD32_1619.
* L-Serine <=> Pyruvate. L-Serine <=> Pyruvate + Ammonia (R00220, EC 4.3.1.17). Catalysed by L-serine dehydratase: EFD32_0091, EFD32_0092, sdaAB_2 (EFD32_2337), EFD32_2338.
* L-Cystathionine <=> L-Homocysteine. L-Cystathionine + H2O <=> L-Homocysteine + Ammonia + Pyruvate (R01286, EC 4.4.1.13). Catalysed by cysteine-S-conjugate beta-lyase: EFD32_0229; cysteine-S-conjugate beta-lyase: EFD32_0029, EFD32_2499.
* 2-Oxo-5-methylthiopentanoic acid <=> Homomethionine. 2-Oxo-5-methylthiopentanoic acid + L-Amino acid <=> Homomethionine + 2-Oxo acid (R08622, EC 2.6.1.-). Catalysed by branched-chain amino acid aminotransferase: EFD32_1525.
* D-Glycerate <=> 2-Phospho-D-glycerate. D-Glycerate + ATP <=> 2-Phospho-D-glycerate + ADP (R08572, EC 2.7.1.165). Catalysed by glycerate 2-kinase: EFD32_2206.
* 2-Phospho-D-glycerate <=> Phosphoenolpyruvate. 2-Phospho-D-glycerate <=> Phosphoenolpyruvate + H2O (R00658, EC 4.2.1.11). Catalysed by enolase 1/2/3: EFD32_1617.
* 2-Phospho-D-glycerate <=> 3-Phospho-D-glycerate (R01518, EC 5.4.2.11). Catalysed by 2,3-bisphosphoglycerate-dependent phosphoglycerate mutase: EFD32_0140.
* Ammonia <=> Carbamoyl phosphate. ATP + Ammonia + HCO3- <=> ADP + Carbamoyl phosphate + H2O (R00150, EC 2.7.2.2). Catalysed by carbamate kinase: EFD32_0099, EFD32_0320, EFD32_0553, arcC_3 (EFD32_2144).
* Ammonia <=> L-Glutamine. L-Glutamine + H2O <=> L-Glutamate + Ammonia (R00256, EC 3.5.1.2, 6.3.5.5). Catalysed by carbamoyl-phosphate synthase large subunit: EFD32_1450; carbamoyl-phosphate synthase small subunit: EFD32_1451; phosphoribosylformylglycinamidine synthase subunit PurQ / glutaminase: EFD32_1516.
* L-Proline <=> (S)-1-Pyrroline-5-carboxylate. L-Proline + NAD+ <=> (S)-1-Pyrroline-5-carboxylate + NADH + H+ (R01248, EC 1.5.1.2). Catalysed by pyrroline-5-carboxylate reductase: EFD32_0771, EFD32_2041.
* L-Proline <=> (S)-1-Pyrroline-5-carboxylate. L-Proline + NADP+ <=> (S)-1-Pyrroline-5-carboxylate + NADPH + H+ (R01251, EC 1.5.1.2). Catalysed by pyrroline-5-carboxylate reductase: EFD32_0771, EFD32_2041.
* ATP + Glycerol <=> ADP + sn-Glycerol 3-phosphate (R00847, EC 2.7.1.30). Catalysed by glycerol kinase: EFD32_1590.
* Links Glycerol and Glycerone. Glycerol + NAD+ <=> Glycerone + NADH + H+ (R01034, EC 1.1.1.6). Catalysed by glycerol dehydrogenase: EFD32_1170.
* Links D-Glyceraldehyde and D-Glycerate. D-Glyceraldehyde + NAD+ + H2O <=> D-Glycerate + NADH + H+ (R01752, EC 1.2.1.3). Catalysed by aldehyde dehydrogenase (NAD+): EFD32_0195.
* Phosphatidate <=> CDP-diacylglycerol. CTP + Phosphatidate <=> Diphosphate + CDP-diacylglycerol (R01799, EC 2.7.7.41). Catalysed by phosphatidate cytidylyltransferase: EFD32_2101.
* Phosphatidate <=> 1-Acyl-sn-glycerol 3-phosphate. Phosphatidate + CoA <=> 1-Acyl-sn-glycerol 3-phosphate + Acyl-CoA (R02241, EC 2.3.1.51). Catalysed by 1-acyl-sn-glycerol-3-phosphate acyltransferase: EFD32_2311.
* 1,2-Diacyl-sn-glycerol <=> Phosphatidate. ATP + 1,2-Diacyl-sn-glycerol <=> ADP + Phosphatidate (R02240, EC 2.7.1.107). Catalysed by diacylglycerol kinase (ATP): EFD32_0545.
* ADP <=> ATP. ATP + NDP <=> ADP + Nucleoside triphosphate (R00331, EC 2.7.4.6). Catalysed by nucleoside-diphosphate kinase: EFD32_0848.
* L-Glutamate 5-semialdehyde <=> L-Glutamyl 5-phosphate. L-Glutamate 5-semialdehyde + Orthophosphate + NADP+ <=> L-Glutamyl 5-phosphate + NADPH + H+ (R03313, EC 1.2.1.41). Catalysed by glutamate-5-semialdehyde dehydrogenase: EFD32_0037.
* sn-Glycerol 3-phosphate <=> Glycerone phosphate. sn-Glycerol 3-phosphate + NAD+ <=> Glycerone phosphate + NADH + H+ (R00842, EC 1.1.1.94). Catalysed by glycerol-3-phosphate dehydrogenase (NAD(P)+): EFD32_1480.
* sn-Glycerol 3-phosphate <=> Glycerone phosphate. sn-Glycerol 3-phosphate + NADP+ <=> Glycerone phosphate + NADPH + H+ (R00844, EC 1.1.1.94). Catalysed by glycerol-3-phosphate dehydrogenase (NAD(P)+): EFD32_1480.
* sn-Glycerol 3-phosphate <=> Glycerone phosphate. sn-Glycerol 3-phosphate + Oxygen <=> Glycerone phosphate + Hydrogen peroxide (R00846, EC 1.1.3.21). Catalysed by alpha-glycerophosphate oxidase: EFD32_1589.
* sn-Glycerol 3-phosphate <=> 1-Acyl-sn-glycerol 3-phosphate. Acyl phosphate + sn-Glycerol 3-phosphate <=> 1-Acyl-sn-glycerol 3-phosphate + Orthophosphate (R12241, EC 2.3.1.275). Catalysed by acyl phosphate:glycerol-3-phosphate acyltransferase: plsY (EFD32_1378).
* D-Ribulose 5-phosphate <=> D-Xylulose 5-phosphate (R01529, EC 5.1.3.1). Catalysed by ribulose-phosphate 3-epimerase: EFD32_2694.
* D-Fructose 6-phosphate <=> D-Fructose 1,6-bisphosphate. ATP + D-Fructose 6-phosphate <=> ADP + D-Fructose 1,6-bisphosphate (R00756, EC 2.7.1.11). Catalysed by 6-phosphofructokinase 1: EFD32_0858.
* D-Fructose 1,6-bisphosphate <=> Glycerone phosphate + D-Glyceraldehyde 3-phosphate (R01068, EC 4.1.2.13). Catalysed by fructose-bisphosphate aldolase, class II: EFD32_0975.
* D-Glyceraldehyde 3-phosphate <=> Glycerone phosphate (R01015, EC 5.3.1.1). Catalysed by triosephosphate isomerase (TIM): EFD32_1618.
* D-Glyceraldehyde 3-phosphate <=> 3-Phospho-D-glyceroyl phosphate. D-Glyceraldehyde 3-phosphate + Orthophosphate + NAD+ <=> 3-Phospho-D-glyceroyl phosphate + NADH + H+ (R01061, EC 1.2.1.12). Catalysed by glyceraldehyde 3-phosphate dehydrogenase (phosphorylating): EFD32_1272, EFD32_1620.
* D-Glyceraldehyde 3-phosphate + D-Fructose 6-phosphate <=> D-Erythrose 4-phosphate + D-Xylulose 5-phosphate. D-Fructose 6-phosphate + D-Glyceraldehyde 3-phosphate <=> D-Erythrose 4-phosphate + D-Xylulose 5-phosphate (R01067, EC 2.2.1.1). Catalysed by transketolase: EFD32_1324.
* D-Glyceraldehyde 3-phosphate + Sedoheptulose 7-phosphate <=> D-Xylulose 5-phosphate + D-Ribose 5-phosphate. Sedoheptulose 7-phosphate + D-Glyceraldehyde 3-phosphate <=> D-Ribose 5-phosphate + D-Xylulose 5-phosphate (R01641, EC 2.2.1.1). Catalysed by transketolase: EFD32_1324.
* D-Ribose 5-phosphate <=> 5-Phospho-alpha-D-ribose 1-diphosphate. ATP + D-Ribose 5-phosphate <=> AMP + 5-Phospho-alpha-D-ribose 1-diphosphate (R01049, EC 2.7.6.1). Catalysed by ribose-phosphate pyrophosphokinase: EFD32_1727, prs_1 (EFD32_2735).
* D-Ribose 5-phosphate <=> D-Ribulose 5-phosphate (R01056, EC 5.3.1.6). Catalysed by ribose 5-phosphate isomerase A: EFD32_0142.
* D-Fructose 6-phosphate <=> D-Fructose 1,6-bisphosphate. D-Fructose 1,6-bisphosphate + H2O <=> D-Fructose 6-phosphate + Orthophosphate (R00762, EC 3.1.3.11). Catalysed by fructose-1,6-bisphosphatase III: EFD32_1245.
* 2-Oxoadipate <=> Glutaryl-CoA. 2-Oxoadipate + CoA + NAD+ <=> Glutaryl-CoA + CO2 + NADH + H+ (R01933, EC 1.2.1.-). Catalysed by dihydrolipoyl dehydrogenase: EFD32_1168, EFD32_1396.
* Deacetylcephalosporin C <=> Cephalosporin C. Cephalosporin C + H2O <=> Deacetylcephalosporin C + Acetate (R03062, EC 3.1.1.41). Catalysed by cephalosporin-C deacetylase: EFD32_1037.
* 2,3,4,5-Tetrahydrodipicolinate <=> N-Acetyl-L-2-amino-6-oxopimelate. 2,3,4,5-Tetrahydrodipicolinate + Acetyl-CoA + H2O <=> N-Acetyl-L-2-amino-6-oxopimelate + CoA (R04364, EC 2.3.1.89). Catalysed by tetrahydrodipicolinate N-acetyltransferase: EFD32_0941.
* L-Arginine <=> L-Citrulline. L-Arginine + H2O <=> L-Citrulline + Ammonia (R00552, EC 3.5.3.6). Catalysed by arginine deiminase: EFD32_0097.
* Agmatine <=> N-Carbamoylputrescine. Agmatine + H2O <=> N-Carbamoylputrescine + Ammonia (R01416, EC 3.5.3.12). Catalysed by agmatine deiminase: EFD32_0552.
* Prephenate <=> 3-(4-Hydroxyphenyl)pyruvate. Prephenate + NAD+ <=> 3-(4-Hydroxyphenyl)pyruvate + CO2 + NADH + H+ (R01728, EC 1.3.1.12). Catalysed by prephenate dehydrogenase: EFD32_1308.
* D-Glucose 1-phosphate <=> alpha-D-Glucose 6-phosphate (R00959, EC 5.4.2.2). Catalysed by phosphoglucomutase: EFD32_2042.
* alpha-D-Glucose 6-phosphate <=> beta-D-Glucose 6-phosphate (R02739, EC 5.3.1.9). Catalysed by glucose-6-phosphate isomerase: EFD32_1229.
* beta-D-Glucose 6-phosphate <=> D-Glucono-1,5-lactone 6-phosphate. beta-D-Glucose 6-phosphate + NADP+ <=> D-Glucono-1,5-lactone 6-phosphate + NADPH + H+ (R02736, EC 1.1.1.363, 1.1.1.49). Catalysed by glucose-6-phosphate 1-dehydrogenase: EFD32_0818.
* D-Glucono-1,5-lactone 6-phosphate <=> 6-Phospho-D-gluconate. D-Glucono-1,5-lactone 6-phosphate + H2O <=> 6-Phospho-D-gluconate (R02035, EC 3.1.1.31). Catalysed by 6-phosphogluconolactonase: EFD32_1579.
* 6-Phospho-D-gluconate <=> D-Ribulose 5-phosphate. 6-Phospho-D-gluconate + NADP+ <=> D-Ribulose 5-phosphate + CO2 + NADPH + H+ (R01528, EC 1.1.1.44). Catalysed by 6-phosphogluconate dehydrogenase: EFD32_0862, EFD32_2717.
* 6-Phospho-D-gluconate <=> D-Ribulose 5-phosphate. 6-Phospho-D-gluconate + NAD+ <=> D-Ribulose 5-phosphate + CO2 + NADH + H+ (R10221, EC 1.1.1.343). Catalysed by 6-phosphogluconate dehydrogenase: EFD32_0862, EFD32_2717.
* beta-D-Glucose 6-phosphate <=> D-Glucono-1,5-lactone 6-phosphate. beta-D-Glucose 6-phosphate + NAD+ <=> D-Glucono-1,5-lactone 6-phosphate + NADH + H+ (R10907, EC 1.1.1.363). Catalysed by glucose-6-phosphate 1-dehydrogenase: EFD32_0818.
* alpha-D-Glucose 6-phosphate <=> beta-D-Fructose 6-phosphate (R02740, EC 5.3.1.9). Catalysed by glucose-6-phosphate isomerase: EFD32_1229.
* alpha-D-Glucose 6-phosphate <=> D-Fructose 6-phosphate (R13199, EC 5.3.1.9). Catalysed by glucose-6-phosphate isomerase: EFD32_1229.
* D-Glucose 1-phosphate <=> D-Glucose 6-phosphate (R08639, EC 5.4.2.2). Catalysed by phosphoglucomutase: EFD32_2042.
* D-Glucose 6-phosphate <=> D-Glucose. ATP + D-Glucose <=> ADP + D-Glucose 6-phosphate (R00299, EC 2.7.1.2). Catalysed by glucokinase: EFD32_2401.
* D-Gluconic acid <=> 6-Phospho-D-gluconate. ATP + D-Gluconic acid <=> ADP + 6-Phospho-D-gluconate (R01737, EC 2.7.1.12). Catalysed by gluconokinase: EFD32_2789.
* D-Glucose 6-phosphate <=> D-Fructose 6-phosphate (R00771, EC 5.3.1.9). Catalysed by glucose-6-phosphate isomerase: EFD32_1229.
* 1D-myo-Inositol 3-phosphate <=> myo-Inositol. 1D-myo-Inositol 3-phosphate + H2O <=> myo-Inositol + Orthophosphate (R01187, EC 3.1.3.25). Catalysed by myo-inositol-1(or 4)-monophosphatase: EFD32_2078.
* Starch <=> Maltose + Dextrin. Starch <=> Dextrin + Maltose (R02112, EC 3.2.1.133). Catalysed by cyclomaltodextrinase / maltogenic alpha-amylase / neopullulanase: EFD32_1160.
* Maltodextrin <=> Maltose. Maltodextrin + H2O <=> Maltose (R11262, EC 3.2.1.133). Catalysed by cyclomaltodextrinase / maltogenic alpha-amylase / neopullulanase: EFD32_1160.
* Penicillin <=> Penicilloic acid. Penicillin + H2O <=> Penicilloic acid (R06363, EC 3.5.2.6). Catalysed by beta-lactamase class A: EFD32_1244.
* Fe-coproporphyrin III <=> Coproporphyrin III. Fe-coproporphyrin III + 2 H+ <=> Coproporphyrin III + Fe2+ (R11329, EC 4.99.1.9). Catalysed by protoporphyrin/coproporphyrin ferrochelatase: EFD32_1644.
* Aminofructose 6-phosphate <=> Iminoerythrose 4-phosphate. Aminofructose 6-phosphate + D-Ribose 5-phosphate <=> Iminoerythrose 4-phosphate + Sedoheptulose 7-phosphate (R06590, EC 2.2.1.1). Catalysed by transketolase: EFD32_1324.
* AMP <=> ADP. ATP + AMP <=> 2 ADP (R00127, EC 2.7.4.3). Catalysed by adenylate kinase: EFD32_0172.
* IMP <=> 1-(5'-Phosphoribosyl)-5-formamido-4-imidazolecarboxamide. IMP + H2O <=> 1-(5'-Phosphoribosyl)-5-formamido-4-imidazolecarboxamide (R01127, EC 3.5.4.10). Catalysed by phosphoribosylaminoimidazolecarboxamide formyltransferase / IMP cyclohydrolase: EFD32_1511.
* IMP <=> Xanthosine 5'-phosphate. IMP + NAD+ + H2O <=> Xanthosine 5'-phosphate + NADH + H+ (R01130, EC 1.1.1.205). Catalysed by IMP dehydrogenase: EFD32_2844.
* Xanthosine 5'-phosphate <=> Xanthine. Xanthosine 5'-phosphate + Diphosphate <=> Xanthine + 5-Phospho-alpha-D-ribose 1-diphosphate (R02142, EC 2.4.2.22, 2.4.2.8). Catalysed by hypoxanthine phosphoribosyltransferase: EFD32_0205; xanthine phosphoribosyltransferase: EFD32_1987.
* Xanthosine <=> Xanthine. Xanthosine + Orthophosphate <=> Xanthine + alpha-D-Ribose 1-phosphate (R02297, EC 2.4.2.1). Catalysed by purine-nucleoside phosphorylase: EFD32_0133; purine-nucleoside phosphorylase: EFD32_0134.
* L-Asparagine <=> L-Aspartate. L-Asparagine + H2O <=> L-Aspartate + Ammonia (R00485, EC 3.5.1.1). Catalysed by L-asparaginase: EFD32_0971.
* (S)-Lactate <=> Pyruvate. (S)-Lactate + NAD+ <=> Pyruvate + NADH + H+ (R00703, EC 1.1.1.27). Catalysed by L-lactate dehydrogenase: EFD32_0196, EFD32_0455.
* Ethanol <=> Acetaldehyde. Ethanol + NAD+ <=> Acetaldehyde + NADH + H+ (R00754, EC 1.1.1.1). Catalysed by alcohol dehydrogenase: EFD32_0104; acetaldehyde dehydrogenase / alcohol dehydrogenase: EFD32_0711.
* 5-Phosphoribosylamine <=> 5-Phospho-alpha-D-ribose 1-diphosphate. 5-Phosphoribosylamine + Diphosphate + L-Glutamate <=> L-Glutamine + 5-Phospho-alpha-D-ribose 1-diphosphate + H2O (R01072, EC 2.4.2.14). Catalysed by amidophosphoribosyltransferase: EFD32_1514.
* L-Leucine <=> 4-Methyl-2-oxopentanoate. L-Leucine + 2-Oxoglutarate <=> 4-Methyl-2-oxopentanoate + L-Glutamate (R01090, EC 2.6.1.42). Catalysed by branched-chain amino acid aminotransferase: EFD32_1525.
* alpha-D-Glucose <=> beta-D-Glucose (R01602, EC 5.1.3.3). Catalysed by aldose 1-epimerase: EFD32_0766, EFD32_0879.
* beta-D-Glucose <=> beta-D-Glucose 6-phosphate. ATP + beta-D-Glucose <=> ADP + beta-D-Glucose 6-phosphate (R01600, EC 2.7.1.2). Catalysed by glucokinase: EFD32_2401.
* Apo-[acyl-carrier protein] <=> Acyl-carrier protein. CoA + Apo-[acyl-carrier protein] <=> Adenosine 3',5'-bisphosphate + Acyl-carrier protein (R01625, EC 2.7.8.7). Catalysed by holo-[acyl-carrier protein] synthase: EFD32_0661.
* alpha-D-Glucose <=> alpha-D-Glucose 6-phosphate. ATP + alpha-D-Glucose <=> ADP + alpha-D-Glucose 6-phosphate (R01786, EC 2.7.1.2). Catalysed by glucokinase: EFD32_2401.
* Prunasin <=> Mandelonitrile. Prunasin + H2O <=> Mandelonitrile + D-Glucose (R02558, EC 3.2.1.21). Catalysed by beta-glucosidase: EFD32_1039.
* N6-Acetyl-LL-2,6-diaminoheptanedioate <=> LL-2,6-Diaminoheptanedioate. N6-Acetyl-LL-2,6-diaminoheptanedioate + H2O <=> Acetate + LL-2,6-Diaminoheptanedioate (R02733, EC 3.5.1.47). Catalysed by N-acetyldiaminopimelate deacetylase: EFD32_0942.
* Prunasin <=> Amygdalin. Prunasin + D-Glucose <=> Amygdalin + H2O (R02985, EC 3.2.1.21). Catalysed by beta-glucosidase: EFD32_1039.
* Links (S)-2-Methylbutanoyl-CoA and CoA. (S)-2-Methylbutanoyl-CoA + Enzyme N6-(dihydrolipoyl)lysine <=> CoA + [Dihydrolipoyllysine-residue (2-methylpropanoyl)transferase] S-(2-methylbutanoyl)dihydrolipoyllysine (R03174, EC 2.3.1.168). Catalysed by 2-oxoisovalerate dehydrogenase E2 component (dihydrolipoyl transacylase): EFD32_1393.
* 5-Phosphoribosylamine <=> 5'-Phosphoribosylglycinamide. ATP + 5-Phosphoribosylamine + Glycine <=> ADP + Orthophosphate + 5'-Phosphoribosylglycinamide (R04144, EC 6.3.4.13). Catalysed by phosphoribosylamine---glycine ligase: purD (EFD32_1510).
* 5'-Phosphoribosylglycinamide <=> 5'-Phosphoribosyl-N-formylglycinamide. 10-Formyltetrahydrofolate + 5'-Phosphoribosylglycinamide <=> Tetrahydrofolate + 5'-Phosphoribosyl-N-formylglycinamide (R04325, EC 2.1.2.2). Catalysed by phosphoribosylglycinamide formyltransferase 1: EFD32_1512.
* 5'-Phosphoribosyl-N-formylglycinamide <=> 2-(Formamido)-N1-(5'-phosphoribosyl)acetamidine. ATP + 5'-Phosphoribosyl-N-formylglycinamide + L-Glutamine + H2O <=> ADP + Orthophosphate + 2-(Formamido)-N1-(5'-phosphoribosyl)acetamidine + L-Glutamate (R04463, EC 6.3.5.3). Catalysed by phosphoribosylformylglycinamidine synthase subunit PurS: EFD32_1517; phosphoribosylformylglycinamidine synthase subunit PurQ / glutaminase: EFD32_1516; phosphoribosylformylglycinamidine synthase subunit PurL: EFD32_1515.
* 2-(Formamido)-N1-(5'-phosphoribosyl)acetamidine <=> Aminoimidazole ribotide. ATP + 2-(Formamido)-N1-(5'-phosphoribosyl)acetamidine <=> ADP + Orthophosphate + Aminoimidazole ribotide (R04208, EC 6.3.3.1). Catalysed by phosphoribosylformylglycinamidine cyclo-ligase: EFD32_1513.
* Aminoimidazole ribotide <=> 5-Carboxyamino-1-(5-phospho-D-ribosyl)imidazole. ATP + Aminoimidazole ribotide + HCO3- <=> ADP + Orthophosphate + 5-Carboxyamino-1-(5-phospho-D-ribosyl)imidazole (R07404, EC 6.3.4.18). Catalysed by 5-(carboxyamino)imidazole ribonucleotide synthase: EFD32_1519, EFD32_1985.
* 5-Carboxyamino-1-(5-phospho-D-ribosyl)imidazole <=> 1-(5-Phospho-D-ribosyl)-5-amino-4-imidazolecarboxylate (R07405, EC 5.4.99.18). Catalysed by 5-(carboxyamino)imidazole ribonucleotide mutase: EFD32_1520.
* 1-(5-Phospho-D-ribosyl)-5-amino-4-imidazolecarboxylate <=> 1-(5'-Phosphoribosyl)-5-amino-4-(N-succinocarboxamide)-imidazole. ATP + 1-(5-Phospho-D-ribosyl)-5-amino-4-imidazolecarboxylate + L-Aspartate <=> ADP + Orthophosphate + 1-(5'-Phosphoribosyl)-5-amino-4-(N-succinocarboxamide)-imidazole (R04591, EC 6.3.2.6). Catalysed by phosphoribosylaminoimidazole-succinocarboxamide synthase: EFD32_1518.
* 1-(5'-Phosphoribosyl)-5-amino-4-(N-succinocarboxamide)-imidazole <=> 1-(5'-Phosphoribosyl)-5-amino-4-imidazolecarboxamide. 1-(5'-Phosphoribosyl)-5-amino-4-(N-succinocarboxamide)-imidazole <=> Fumarate + 1-(5'-Phosphoribosyl)-5-amino-4-imidazolecarboxamide (R04559, EC 4.3.2.2). Catalysed by adenylosuccinate lyase: EFD32_1984.
* 1-(5'-Phosphoribosyl)-5-amino-4-imidazolecarboxamide <=> 1-(5'-Phosphoribosyl)-5-formamido-4-imidazolecarboxamide. 10-Formyltetrahydrofolate + 1-(5'-Phosphoribosyl)-5-amino-4-imidazolecarboxamide <=> Tetrahydrofolate + 1-(5'-Phosphoribosyl)-5-formamido-4-imidazolecarboxamide (R04560, EC 2.1.2.3). Catalysed by phosphoribosylaminoimidazolecarboxamide formyltransferase / IMP cyclohydrolase: EFD32_1511.
* N6-Acetyl-LL-2,6-diaminoheptanedioate <=> N-Acetyl-L-2-amino-6-oxopimelate. N6-Acetyl-LL-2,6-diaminoheptanedioate + 2-Oxoglutarate <=> N-Acetyl-L-2-amino-6-oxopimelate + L-Glutamate (R04467, EC 2.6.1.-). Catalysed by aminotransferase: EFD32_1440.
* Links Sinigrin and Sinigrin-6-phosphate. Sinigrin + Protein N(pi)-phospho-L-histidine <=> Sinigrin-6-phosphate + Protein histidine (R13791, EC 2.7.1.-). Catalysed by beta-glucoside PTS system EIICBA component: EFD32_0012, EFD32_1346, EFD32_2166.
* UDP-glucose <=> D-Glucose 1-phosphate. UTP + D-Glucose 1-phosphate <=> Diphosphate + UDP-glucose (R00289, EC 2.7.7.9). Catalysed by UTP--glucose-1-phosphate uridylyltransferase: EFD32_1479.
* D-Fructose <=> D-Fructose 6-phosphate. ATP + D-Fructose <=> ADP + D-Fructose 6-phosphate (R00760, EC 2.7.1.4). Catalysed by fructokinase: EFD32_0981.
* Sucrose <=> D-Fructose. Sucrose + H2O <=> D-Fructose + D-Glucose (R00801, EC 3.2.1.20, 3.2.1.26). Catalysed by alpha-glucosidase: EFD32_1162, EFD32_1341; beta-fructofuranosidase: EFD32_1342.
* (S)-3-Methyl-2-oxopentanoic acid + Enzyme N6-(lipoyl)lysine <=> [Dihydrolipoyllysine-residue (2-methylpropanoyl)transferase] S-(2-methylbutanoyl)dihydrolipoyllysine + CO2 (R04225, EC 1.2.4.4). Catalysed by 2-oxoisovalerate dehydrogenase E1 component subunit alpha: EFD32_1395; 2-oxoisovalerate dehydrogenase E1 component subunit beta: EFD32_1394.
* Enzyme N6-(dihydrolipoyl)lysine + NAD+ <=> Enzyme N6-(lipoyl)lysine + NADH + H+ (R07618, EC 1.8.1.4). Catalysed by dihydrolipoyl dehydrogenase: EFD32_1168, EFD32_1396.
* Sinigrin-6-phosphate + H2O <=> Allyl isothiocyanate + Sulfate + D-Glucose 6-phosphate (R13792, EC 3.2.1.86). Catalysed by 6-phospho-beta-glucosidase: EFD32_0013, EFD32_0211, EFD32_0212, EFD32_0230, EFD32_0833, EFD32_1044, EFD32_1345, EFD32_2165.

Other genes on the map:
* EFD32_0837: pyruvate, phosphate dikinase [K01006; EC 2.7.9.1]
* EFD32_2684: fatty acid/phospholipid synthesis protein PlsX [K03621; EC 2.3.1.274]

Modules complete in this genome:
* Cysteine biosynthesis, serine => cysteine (M00021)
* C10-C20 isoprenoid biosynthesis, bacteria (M00364)
* Threonine biosynthesis, aspartate => homoserine => threonine (M00018)
* dTDP-L-Rha biosynthesis, Glc-1P => dTDP-L-Rha (M00793)

Related pathways:
* Glycolysis / Gluconeogenesis; Citrate cycle (TCA cycle); Pentose phosphate pathway; Ascorbate and aldarate metabolism; Ubiquinone and other terpenoid-quinone biosynthesis; Arginine biosynthesis; Purine metabolism; Alanine, aspartate and glutamate metabolism; Glycine, serine and threonine metabolism; Monobactam biosynthesis; Cysteine and methionine metabolism; Valine, leucine and isoleucine degradation; Valine, leucine and isoleucine biosynthesis; Lysine biosynthesis; Penicillin and cephalosporin biosynthesis; Carbapenem biosynthesis; Tryptophan metabolism; Phenylalanine, tyrosine and tryptophan biosynthesis; Cyanoamino acid metabolism; Starch and sucrose metabolism; Streptomycin biosynthesis; Polyketide sugar unit biosynthesis; Acarbose and validamycin biosynthesis; Glycerophospholipid metabolism; Glyoxylate and dicarboxylate metabolism; Butanoate metabolism; Riboflavin metabolism; Pantothenate and CoA biosynthesis; Porphyrin metabolism; Terpenoid backbone biosynthesis; Biosynthesis of various plant secondary metabolites
